Path2Models BMID000000141121: Glycolysis / Gluconeogenesis
Organism: Klebsiella variicola (strain At-22)
49 reactions and 127 genes.
The model assigns no subsystems; reactions are grouped by the KEGG pathway of their KEGG reaction, so a group may be only a fragment of its pathway. Arrows are two-way because the pipeline did not curate directions.

reaction | equation | compartment | EC | gene rule | PMID
D-fructose-1,6-bisphosphate D-glyceraldehyde-3-phosphate-lyase (glycerone-phosphate-forming) | D-fructofuranose 1,6-bisphosphate(4-) <-> D-glyceraldehyde 3-phosphate + glycerone phosphate | intracellular | 4.1.2.13 | Kvar_0714 or Kvar_1518 or Kvar_4032 or Kvar_5026 or MetaCyc_GHXG_1552_MONOMER | -
D-glyceraldehyde-3-phosphate:NAD+ oxidoreductase (phosphorylating) | H(+) + NADH(2-) + 3-phosphonato-D-glyceroyl phosphate(4-) <-> D-glyceraldehyde 3-phosphate + NAD(+) + phosphate | intracellular | 1.2.1.12, 1.2.1.13, 1.2.1.59 | Kvar_2617 or Kvar_2857 or Kvar_3117 or MetaCyc_GHXG_2664_MONOMER or MetaCyc_GHXG_2904_MONOMER or MetaCyc_GHXG_3164_MONOMER | -
D-glyceraldehyde-3-phosphate aldose-ketose-isomerase | glycerone phosphate <-> D-glyceraldehyde 3-phosphate | intracellular | 5.3.1.1 | Kvar_0096 or Kvar_3260 or MetaCyc_GHXG_96_MONOMER or MetaCyc_GHXG_3307_MONOMER | -
D-glyceraldehyde-3-phosphate:NADP+ oxidoreductase (phosphorylating) | H(+) + 3-phosphonato-D-glyceroyl phosphate(4-) + NADPH <-> NADP(+) + D-glyceraldehyde 3-phosphate + phosphate | intracellular | 1.2.1.13, 1.2.1.59 | Kvar_2617 or Kvar_2857 or Kvar_3117 | -
D-glyceraldehyde-3-phosphate:ferredoxin oxidoreductase | 2 H(+) + 3-phospho-D-glycerate + 2 reduced ferredoxin <-> 2 oxidized ferredoxin + H2O + D-glyceraldehyde 3-phosphate | intracellular | 1.2.7.5, 1.2.7.6 | - | -
pyruvate:ferredoxin 2-oxidoreductase (CoA-acetylating) | H(+) + CO(2) + reduced ferredoxin + acetyl-CoA(4-) <-> CoA + oxidized ferredoxin + pyruvate | intracellular | 1.2.7.-, 1.2.7.1 | Kvar_1911 or Kvar_3372 or Kvar_3445 or Kvar_3521 or Kvar_4121 or Kvar_4122 or Kvar_4123 or Kvar_4124 or Kvar_4262 or Kvar_4263 or Kvar_4264 or Kvar_4520 or Kvar_1604 or Kvar_2922 or MetaCyc_GHXG_1638_MONOMER or MetaCyc_GHXG_2969_MONOMER | -
pyruvate:thiamin diphosphate acetaldehydetransferase (decarboxylating) | H(+) + H(+) + pyruvate + Thiamine diphosphate <-> CO(2) + 2-Hydroxyethyl-ThPP | intracellular | 1.2.4.1, 2.2.1.6, 4.1.1.1 | Kvar_4121 or Kvar_4122 or Kvar_4264 or Kvar_0030 or Kvar_0031 or Kvar_0981 or Kvar_2213 or Kvar_4299 or Kvar_4300 or Kvar_4960 or Kvar_4961 or Kvar_4123 or Kvar_4124 or Kvar_4262 or Kvar_4263 or MetaCyc_GHXG_4188_MONOMER | -
R03270 | H(+) + [Dihydrolipoyllysine-residue acetyltransferase] S-acetyldihydrolipoyllysine + Thiamine diphosphate <-> 2-Hydroxyethyl-ThPP + Enzyme N6-(lipoyl)lysine | intracellular | 1.2.4.1 | Kvar_4121 or Kvar_4122 or Kvar_4264 or Kvar_4123 or Kvar_4124 or Kvar_4262 or Kvar_4263 | -
enzyme N6-(dihydrolipoyl)lysine:NAD+ oxidoreductase | H(+) + NADH(2-) + Enzyme N6-(lipoyl)lysine <-> dihydrolipoylprotein + NAD(+) | intracellular | 1.8.1.4 | Kvar_4124 or Kvar_4262 or Kvar_3638 or Kvar_3639 or Kvar_4121 or Kvar_4122 or Kvar_4123 or Kvar_4263 or Kvar_4264 | -
acetyl-CoA:enzyme N6-(dihydrolipoyl)lysine S-acetyltransferase | dihydrolipoylprotein + acetyl-CoA(4-) <-> CoA + [Dihydrolipoyllysine-residue acetyltransferase] S-acetyldihydrolipoyllysine | intracellular | 2.3.1.12 | Kvar_4123 or Kvar_4263 or Kvar_4121 or Kvar_4122 or Kvar_4124 or Kvar_4262 or Kvar_4264 | -
Acetaldehyde:NAD+ oxidoreductase | H2O + acetaldehyde + NAD(+) <-> 2 H(+) + NADH(2-) + acetate | intracellular | 1.17.1.4, 1.2.1.18, 1.2.1.19, 1.2.1.21, 1.2.1.22, 1.2.1.24, 1.2.1.28, 1.2.1.3, 1.2.1.31, 1.2.1.32, 1.2.1.36, 1.2.1.39, 1.2.1.41, 1.2.1.46, 1.2.1.47, 1.2.1.48, 1.2.1.5, 1.2.1.69, 1.2.1.8, 1.5.1.12 | Kvar_1079 or MetaCyc_GHXG_868_MONOMER or MetaCyc_GHXG_1292_MONOMER or MetaCyc_GHXG_2434_MONOMER or MetaCyc_GHXG_2746_MONOMER or MetaCyc_GHXG_3410_MONOMER or MetaCyc_GHXG_3901_MONOMER or MetaCyc_GHXG_4532_MONOMER or MetaCyc_GHXG_4561_MONOMER or MetaCyc_GHXG_4594_MONOMER | -
Acetate:CoA ligase (AMP-forming) | diphosphate(3-) + AMP + acetyl-CoA(4-) <-> CoA + acetate + ATP | intracellular | 6.2.1.1 | Kvar_4769 or MetaCyc_GHXG_4854_MONOMER | -
Acetaldehyde:NADP+ oxidoreductase | H2O + NADP(+) + acetaldehyde <-> 2 H(+) + acetate + NADPH | intracellular | 1.2.1.3, 1.2.1.4, 1.2.1.5 | Kvar_1079 or MetaCyc_GHXG_4594_MONOMER | -
Acetate:CoA ligase (ADP-forming) | CoA + acetate + ATP <-> acetyl-CoA(4-) + ADP + phosphate | intracellular | 6.2.1.13 | Kvar_4769 or MetaCyc_GHXG_1182_MONOMER | -
ethanol:NAD+ oxidoreductase | H(+) + NADH(2-) + acetaldehyde <-> ethanol + NAD(+) | intracellular | 1.1.1.1, 1.1.1.6, 1.1.1.71, 1.1.1.78 | Kvar_1983 or Kvar_2351 or Kvar_2451 or Kvar_1268 or MetaCyc_GHXG_4594_MONOMER | -
Ethanol:NADP+ oxidoreductase | H(+) + NADPH + acetaldehyde <-> ethanol + NADP(+) | intracellular | 1.1.1.1, 1.1.1.184, 1.1.1.191, 1.1.1.2, 1.1.1.21, 1.1.1.215, 1.1.1.263, 1.1.1.265, 1.1.1.283, 1.1.1.71, 1.1.1.72, 1.1.1.79, 1.1.1.91 | Kvar_1268 or Kvar_1983 or Kvar_2351 or Kvar_2451 | -
ethanol:cytochrome c oxidoreductase | 2 H(+) + 2 ferrocytochrome c + acetaldehyde <-> 2 ferricytochrome c + ethanol | intracellular | 1.1.2.8 | Kvar_1268 or Kvar_1983 or Kvar_2351 or Kvar_2451 | -
ethanol:cytochrome c oxidoreductase | 2 H(+) + 2 a reduced cytochrome cL + acetaldehyde <-> ethanol + 2 Cytochrome cL | intracellular | 1.1.2.7 | Kvar_1268 or Kvar_1983 or Kvar_2351 or Kvar_2451 | -
(S)-Lactate:NAD+ oxidoreductase | H(+) + NADH(2-) + pyruvate <-> (S)-lactate + NAD(+) | intracellular | 1.1.1.27 | Kvar_2702 or Kvar_0152 or MetaCyc_GHXG_2229_MONOMER or MetaCyc_GHXG_2749_MONOMER or MetaCyc_GHXG_4530_MONOMER | -
ATP:oxaloacetate carboxy-lyase (transphosphorylating;phosphoenolpyruvate-forming) | CO(2) + ADP + phosphoenolpyruvate <-> ATP + oxaloacetate | intracellular | 4.1.1.49 | Kvar_0328 or Kvar_1918 or Kvar_4976 or MetaCyc_GHXG_329_MONOMER or MetaCyc_GHXG_1961_MONOMER | -
GTP:oxaloacetate carboxy-lyase (adding GTP;phosphoenolpyruvate-forming) | H(+) + oxaloacetate + GTP <-> CO(2) + GDP(2-) + phosphoenolpyruvate | intracellular | 4.1.1.32 | Kvar_0328 or Kvar_1918 or Kvar_4976 | -
ITP:oxaloacetate carboxy-lyase (adding ITP; phosphoenolpyruvate-forming) | H(+) + CO(2) + phosphoenolpyruvate + IDP <-> ITP(3-) + oxaloacetate | intracellular | 4.1.1.32, 4.1.1.49 | Kvar_0328 or Kvar_1918 or Kvar_4976 | -
ATP:pyruvate 2-O-phosphotransferase | pyruvate + ATP <-> H(+) + ADP + phosphoenolpyruvate | intracellular | 2.7.1.40 | Kvar_1740 or Kvar_2142 or Kvar_1210 or Kvar_2031 or MetaCyc_GHXG_1782_MONOMER or MetaCyc_GHXG_2186_MONOMER | -
2-phospho-D-glycerate hydro-lyase (phosphoenolpyruvate-forming) | H2O + phosphoenolpyruvate <-> 2-phospho-D-glycerate | intracellular | 4.2.1.11 | Kvar_0932 or MetaCyc_GHXG_948_MONOMER | -
2-Phospho-D-glycerate 2,3-phosphomutase | 3-phospho-D-glycerate <-> 2-phospho-D-glycerate | intracellular | 5.4.2.1, 5.4.2.4 | Kvar_0145 or Kvar_2760 or Kvar_3618 or Kvar_4401 or MetaCyc_GHXG_2680_MONOMER or MetaCyc_GHXG_2807_MONOMER or MetaCyc_GHXG_4475_MONOMER or MetaCyc_GHXG_145_MONOMER | -
ATP:D-fructose-6-phosphate 1-phosphotransferase | H(+) + D-fructofuranose 1,6-bisphosphate(4-) + ADP <-> ATP + beta-D-fructofuranose 6-phosphate(2-) | intracellular | 2.7.1.11 | Kvar_0553 or Kvar_2008 or Kvar_4995 or Kvar_5029 or Kvar_0100 or Kvar_4623 or MetaCyc_GHXG_5138_MONOMER or MetaCyc_GHXG_5104_MONOMER | -
D-Fructose-1,6-bisphosphate 1-phosphohydrolase | H2O + D-fructofuranose 1,6-bisphosphate(4-) <-> beta-D-fructofuranose 6-phosphate(2-) + phosphate | intracellular | 3.1.3.11 | Kvar_0100 or Kvar_4623 or Kvar_0553 or Kvar_2008 or Kvar_4995 or Kvar_5029 or MetaCyc_GHXG_4705_MONOMER or MetaCyc_GHXG_100_MONOMER | -
alpha-D-Glucose 6-phosphate ketol-isomerase | beta-D-fructofuranose 6-phosphate(2-) <-> alpha-D-glucose 6-phosphate(2-) | intracellular | 5.3.1.9 | Kvar_4831 or MetaCyc_GHXG_4916_MONOMER | -
Protein-N(pai)-phosphohistidine:sugar N(pai)-phosphotransferase | 2 H(+) + alpha-D-glucose 6-phosphate(2-) + Protein histidine <-> D-glucopyranose + Protein N(pi)-phospho-L-histidine | intracellular | 2.7.1.69 | Kvar_1292 or Kvar_2847 or Kvar_3281 or Kvar_3949 | -
Protein-N(pai)-phosphohistidine:sugar N(pai)-phosphotransferase | 2 H(+) + arbutin 6-phosphate + Protein histidine <-> hydroquinone O-beta-D-glucopyranoside + Protein N(pi)-phospho-L-histidine | intracellular | 2.7.1.69 | Kvar_0018 or Kvar_0086 or Kvar_1015 or Kvar_1292 or Kvar_2639 | -
Protein-N(pai)-phosphohistidine:sugar N(pai)-phosphotransferase | 2 H(+) + salicin-6-phosphate + Protein histidine <-> salicin + Protein N(pi)-phospho-L-histidine | intracellular | 2.7.1.69 | Kvar_1015 or Kvar_1292 | -
alpha-D-Glucose 1-phosphate 1,6-phosphomutase | alpha-D-glucose 6-phosphate(2-) <-> alpha-D-glucose 1-phosphate(2-) | intracellular | 5.4.2.10, 5.4.2.2, 5.4.2.5, 5.4.2.6, 5.4.2.8 | Kvar_3660 or MetaCyc_GHXG_3717_MONOMER | -
alpha-D-glucose-1-phosphate phosphohydrolase | H2O + alpha-D-glucose 1-phosphate(2-) <-> phosphate + alpha-D-glucose | intracellular | 3.1.3.10 | Kvar_3352 | -
D-glucose 1-epimerase | beta-D-glucose <-> alpha-D-glucose | intracellular | 5.1.3.3 | Kvar_3617 or MetaCyc_GHXG_3165_MONOMER or MetaCyc_GHXG_3667_MONOMER | -
ATP:alpha-D-glucose 6-phosphotransferase | H(+) + alpha-D-glucose 6-phosphate(2-) + ADP <-> ATP + alpha-D-glucose | intracellular | 2.7.1.1, 2.7.1.2 | Kvar_1312 | -
alpha-D-Glucose 6-phosphate phosphohydrolase | H2O + alpha-D-glucose 6-phosphate(2-) <-> phosphate + alpha-D-glucose | intracellular | 3.1.3.9 | Kvar_1312 | -
Polyphosphate:D-glucose 6-phosphotransferase | an oligophosphate + alpha-D-glucose <-> an oligophosphate + alpha-D-glucose 6-phosphate(2-) | intracellular | 2.7.1.63 | Kvar_1312 | -
Polyphosphate:D-glucose 6-phosphotransferase | beta-D-glucose + an oligophosphate <-> an oligophosphate + beta-D-glucose 6-phosphate(2-) | intracellular | 2.7.1.63 | Kvar_1312 | -
D-glucose-6-phosphate aldose-ketose-isomerase | beta-D-fructofuranose 6-phosphate(2-) <-> beta-D-glucose 6-phosphate(2-) | intracellular | 5.3.1.9 | Kvar_4831 or MetaCyc_GHXG_4916_MONOMER | -
ATP:beta-D-glucose 6-phosphotransferase | H(+) + beta-D-glucose 6-phosphate(2-) + ADP <-> beta-D-glucose + ATP | intracellular | 2.7.1.1, 2.7.1.2 | Kvar_1312 or MetaCyc_GHXG_1344_MONOMER | -
ADP:D-glucose 6-phosphotransferase | H(+) + AMP + beta-D-glucose 6-phosphate(2-) <-> beta-D-glucose + ADP | intracellular | 2.7.1.147 | Kvar_1312 | -
alpha-D-Glucose 6-phosphate ketol-isomerase | alpha-D-glucose 6-phosphate(2-) <-> beta-D-glucose 6-phosphate(2-) | intracellular | 5.1.3.15, 5.3.1.9 | Kvar_4831 or Kvar_3118 | -
Arbutin 6-phosphate glucohydrolase | H2O + arbutin 6-phosphate <-> hydroquinone + beta-D-glucose 6-phosphate(2-) | intracellular | 3.2.1.86 | Kvar_0085 or Kvar_0735 or Kvar_0997 or Kvar_1014 or Kvar_1232 or Kvar_1488 or Kvar_2341 or Kvar_2530 or Kvar_3080 or Kvar_3531 | -
Salicin 6-phosphate glucohydrolase | H2O + salicin-6-phosphate <-> salicyl alcohol + beta-D-glucose 6-phosphate(2-) | intracellular | 3.2.1.86 | Kvar_0085 or Kvar_0735 or Kvar_0997 or Kvar_1014 or Kvar_1232 or Kvar_1488 or Kvar_2341 or Kvar_2530 or Kvar_3080 or Kvar_3531 | -
ADP:D-glucose 6-phosphotransferase | H(+) + AMP + alpha-D-glucose 6-phosphate(2-) <-> ADP + alpha-D-glucose | intracellular | 2.7.1.147 | Kvar_1312 | -
D-Glucose-1-phosphate:D-glucose-1-phosphate 6-phosphotransferase | alpha-D-glucose 1,6-bisphosphate(4-) + alpha-D-glucose <-> 2 alpha-D-glucose 1-phosphate(2-) | intracellular | 2.7.1.41 | Kvar_3352 | -
ADP:D-fructose-6-phosphate 1-phosphotransferase | H(+) + AMP + D-fructofuranose 1,6-bisphosphate(4-) <-> ADP + beta-D-fructofuranose 6-phosphate(2-) | intracellular | 2.7.1.146 | Kvar_0100 or Kvar_0553 or Kvar_2008 or Kvar_4623 or Kvar_4995 or Kvar_5029 | -
3-phospho-D-glycerate 1,2-phosphomutase | H(+) + 2,3-bisphosphonato-D-glycerate(5-) <-> 3-phosphonato-D-glyceroyl phosphate(4-) | intracellular | 5.4.2.1, 5.4.2.4 | MetaCyc_GHXG_3668_MONOMER | -
ATP:3-phospho-D-glycerate 1-phosphotransferase | 3-phosphonato-D-glyceroyl phosphate(4-) + ADP <-> 3-phospho-D-glycerate + ATP | intracellular | 2.7.2.3 | Kvar_0713 or MetaCyc_GHXG_724_MONOMER | -

Genes: Kvar_0714, Kvar_1518, Kvar_4032, Kvar_5026, MetaCyc_GHXG_1552_MONOMER, Kvar_1079, MetaCyc_GHXG_868_MONOMER, MetaCyc_GHXG_1292_MONOMER, MetaCyc_GHXG_2434_MONOMER, MetaCyc_GHXG_2746_MONOMER, MetaCyc_GHXG_3410_MONOMER, MetaCyc_GHXG_3901_MONOMER, MetaCyc_GHXG_4532_MONOMER, MetaCyc_GHXG_4561_MONOMER, MetaCyc_GHXG_4594_MONOMER, Kvar_1983, Kvar_2351, Kvar_2451, Kvar_1268, Kvar_4121, Kvar_4122, Kvar_4264, Kvar_0030, Kvar_0031, Kvar_0981, Kvar_2213, Kvar_4299, Kvar_4300, Kvar_4960, Kvar_4961, Kvar_4123, Kvar_4124, Kvar_4262, Kvar_4263, MetaCyc_GHXG_4188_MONOMER, Kvar_2702, Kvar_0152, MetaCyc_GHXG_2229_MONOMER, MetaCyc_GHXG_2749_MONOMER, MetaCyc_GHXG_4530_MONOMER, Kvar_1740, Kvar_2142, Kvar_1210, Kvar_2031, MetaCyc_GHXG_1782_MONOMER, MetaCyc_GHXG_2186_MONOMER, Kvar_0932, MetaCyc_GHXG_948_MONOMER, Kvar_0145, Kvar_2760, Kvar_3618, Kvar_4401, MetaCyc_GHXG_2680_MONOMER, MetaCyc_GHXG_2807_MONOMER, MetaCyc_GHXG_4475_MONOMER, MetaCyc_GHXG_145_MONOMER, Kvar_2617, Kvar_2857, Kvar_3117, MetaCyc_GHXG_2664_MONOMER, MetaCyc_GHXG_2904_MONOMER, MetaCyc_GHXG_3164_MONOMER, Kvar_0096, Kvar_3260, MetaCyc_GHXG_96_MONOMER, MetaCyc_GHXG_3307_MONOMER, Kvar_0553, Kvar_2008, Kvar_4995, Kvar_5029, Kvar_0100, Kvar_4623, MetaCyc_GHXG_5138_MONOMER, MetaCyc_GHXG_5104_MONOMER, MetaCyc_GHXG_4705_MONOMER, MetaCyc_GHXG_100_MONOMER, Kvar_1292, Kvar_2847, Kvar_3281, Kvar_3949, Kvar_4831, MetaCyc_GHXG_4916_MONOMER, Kvar_3660, MetaCyc_GHXG_3717_MONOMER, Kvar_1312, MetaCyc_GHXG_1344_MONOMER, Kvar_3118, Kvar_3617, MetaCyc_GHXG_3165_MONOMER, MetaCyc_GHXG_3667_MONOMER, Kvar_3352, Kvar_3638, Kvar_3639, Kvar_0713, MetaCyc_GHXG_724_MONOMER, Kvar_0018, Kvar_0086, Kvar_1015, Kvar_2639, Kvar_0085, Kvar_0735, Kvar_0997, Kvar_1014, Kvar_1232, Kvar_1488, Kvar_2341, Kvar_2530, Kvar_3080, Kvar_3531, Kvar_0328, Kvar_1918, Kvar_4976, MetaCyc_GHXG_329_MONOMER, MetaCyc_GHXG_1961_MONOMER, Kvar_4769, MetaCyc_GHXG_4854_MONOMER, Kvar_1911, Kvar_3372, Kvar_3445, Kvar_3521, Kvar_4520, Kvar_1604, Kvar_2922, MetaCyc_GHXG_1638_MONOMER, MetaCyc_GHXG_2969_MONOMER, MetaCyc_GHXG_1182_MONOMER, MetaCyc_GHXG_3668_MONOMER